blankName (QuantitativeBiology/ai-hackathon-humangem): N-glycan metabolism
Organism: Homo sapiens
95 reactions and 69 genes.

reaction | equation | compartment | EC | gene rule | PMID
MAR01532 | dimethylallyl-PP + farnesyl-PP → PPi + trans,trans,cis-geranyl-geranyl-pp | cytosol | 2.5.1.10 | GGPS1 or FDPS | 9741684, 9054372
MAR07254: (2E,6E)-farnesyl-diphosphate:isopentenyl-diphosphate cistransferase (adding 10-55 isopentenyl units) | 16 isopentenyl-pPP + trans,trans,cis-geranyl-geranyl-pp → dehydrodolichol-diphosphate + 16 PPi | cytosol | 2.5.1.87 | DHDDS | -
MAR07258 | dehydrodolichol-diphosphate + H2O → dehydrodolichol-phosphate + H+ + Pi | cytosol | - | - | -
MAR07259 | dehydrodolichol-phosphate + H2O → dehydrodolichol + Pi | cytosol | - | - | -
MAR07260 | dehydrodolichol + H+ + NADPH → dolichol + NADP+ | cytosol | - | - | -
MAR07263: CTP:dolichol O-phosphotransferase | CTP + dolichol → CDP + dolichyl-phosphate + H+ | cytosol | 2.7.1.108 | DOLK | -
MAR07264: UDP-N-acetyl-D-glucosamine:dolichyl-phosphate N-acetyl-D-glucosamine phosphotransferase | dolichyl-phosphate + UDP-N-acetylglucosamine → N-acetyl-D-glucosaminyldiphosphodolichol + UMP | cytosol | 2.7.8.15 | DPAGT1 | -
MAR07265 | N-acetyl-D-glucosaminyldiphosphodolichol + UDP-N-acetylglucosamine → H+ + N,N-chitobiosyldiphosphodolichol + UDP | cytosol | 2.4.1.141 | ALG13 or ALG14 | -
MAR07266 | GDP-mannose + N,N-chitobiosyldiphosphodolichol → beta-D-mannosyldiacetylchitobiosyldiphosphodolichol + GDP + H+ | cytosol | 2.4.1.142 | ALG1 | -
MAR07267: GDPmannose:glycolipid 1,3-alpha-D-mannosyltransferase | beta-D-mannosyldiacetylchitobiosyldiphosphodolichol + GDP-mannose → alpha-D-mannosyl-beta-D-mannosyl-diacetylchitobiosyldiphosphodolichol + GDP + H+ | cytosol | 2.4.1.132 | ALG2 | -
MAR07268: GDP-D-mannose:D-Man-alpha-(1->3)-D-Man-beta-(1->4)-D-GlcNAc-beta-(1->4)-D-GlcNAc-diphosphodolichol alpha-6-mannosyltransferase | alpha-D-mannosyl-beta-D-mannosyl-diacetylchitobiosyldiphosphodolichol + GDP-mannose → G00005 + GDP + H+ | cytosol | 2.4.1.257 | ALG2 | -
MAR07269: GDP-mannose:glycolipid 1,2-alpha-D-mannosyltransferase | G00005 + GDP-mannose → G10526 + GDP + H+ | cytosol | 2.4.1.131 | ALG11 | -
MAR07270: GDP-mannose:glycolipid 1,2-alpha-D-mannosyltransferase | G10526 + GDP-mannose → G00006 + GDP + H+ | cytosol | 2.4.1.131 | ALG11 | -
MAR07271: GDPmannose:dolichyl-phosphate O-beta-D-mannosyltransferase | dolichyl-phosphate + GDP-mannose → dolichyl-phosphate-D-mannose + GDP | cytosol | 2.4.1.83 | (DPM1 and DPM2 and DPM3) or ALG12 | -
MAR01818: UDPglucose:Dolichyl-Phosphate Beta-D-Glucosyltransferase (Liver) | dolichyl-phosphate + UDP-glucose → UDP + dolichyl-D-glucosyl-phosphate | cytosol | 2.4.1.117 | ALG5 | 8280060
MAR00316: Dolichyl Beta-D-Glucosyl Phosphate Flippase (Liver) | dolichyl-D-glucosyl-phosphate [cytosol] → dolichyl-D-glucosyl-phosphate [endoplasmic reticulum] | several | - | - | 12137737
MAR07279: dolichyl beta-D-glucosyl phosphate:D-Man-alpha-(1->2)-D-Man-alpha-(1->2)-D-Man-alpha-(1->3)-[D-Man-alpha-(1->2)-D-Man-alpha-(1->3)-[D-Man-alpha-(1->2)-D-Man-alpha-(1->6)]-D-Man-alpha-(1->6)]-D-Man-beta-(1->4)-D-GlcNAc-beta-(1->4)-D-GlcNAc-diphosphodolichol alpha-1,3-glucosyltransferase | dolichyl-D-glucosyl-phosphate + G00007 → dolichyl-phosphate + G10598 + H+ | endoplasmic reticulum | 2.4.1.267 | ALG6 | -
MAR07261 | dolichyl-phosphate + H2O → dolichol + Pi | endoplasmic reticulum | 2.4.1.256 | ALG10 | -
MAR00333: Dolichol Diffusion, Human (Uterus) | dolichol [endoplasmic reticulum] ⇌ dolichol [cytosol] | several | 3.6.1.43 | - | -
MAR07278: UDPglucose:dolichyl-phosphate beta-D-glucosyltransferase | dolichyl-phosphate + UDP-glucose → dolichyl-D-glucosyl-phosphate + UDP | endoplasmic reticulum | 2.4.1.117 | ALG5 | -
MAR07280: dolichyl beta-D-glucosyl phosphate:D-Glc-alpha-(1->3)-D-Man-alpha-(1->2)-D-Man-alpha-(1->2)-D-Man-alpha-(1->3)-[D-Man-alpha-(1->2)-D-Man-alpha-(1->3)-[D-Man-alpha-(1->2)-D-Man-alpha-(1->6)]-D-Man-alpha-(1->6)]-D-Man-beta-(1->4)-D-GlcNAc-beta-(1->4)-D-GlcNAc-diphosphodolichol alpha-1,3-glucosyltransferase | dolichyl-D-glucosyl-phosphate + G10598 → dolichyl-phosphate + G10599 + H+ | endoplasmic reticulum | 2.4.1.265 | ALG8 | -
MAR07281: dolichyl beta-D-glucosyl phosphate:D-Glc-alpha-(1->3)-D-Glc-alpha-(1->3)-D-Man-alpha-(1->2)-D-Man-alpha-(1->2)-D-Man-alpha-(1->3)-[D-Man-alpha-(1->2)-D-Man-alpha-(1->3)-[D-Man-alpha-(1->2)-D-Man-alpha-(1->6)]-D-Man-alpha-(1->6)]-D-Man-beta-(1->4)-D-GlcNAc-beta-(1->4)-D-GlcNAc-diphosphodolichol alpha-1,2-glucosyltransferase | dolichyl-D-glucosyl-phosphate + G10599 → (Glc)3 (GlcNAc)2 (Man)9 (PP-Dol)1 + dolichyl-phosphate + H+ | endoplasmic reticulum | 2.4.1.256 | ALG10 or ALG10B or ALG8 | -
MAR07285 | (Glc)3 (GlcNAc)2 (Man)9 (PP-Dol)1 + [protein]-L-asparagine → (alpha-D-Glucosyl)3-(alpha-D-mannosyl)8-beta-D-mannosyl-diacetylchitobiosyl-L-asparagine (protein) + dolichyl-diphosphate + H+ | endoplasmic reticulum | 2.4.99.18 | (RPN2 and DAD1 and STT3A and RPN1 and DDOST) or (TUSC3 and RPN2 and DAD1 and STT3B and RPN1 and DDOST) | -
MAR07286 | (alpha-D-Glucosyl)3-(alpha-D-mannosyl)8-beta-D-mannosyl-diacetylchitobiosyl-L-asparagine (protein) + H2O → (alpha-D-Glucosyl)2-(alpha-D-mannosyl)8-beta-D-mannosyl-diacetylchitobiosyl-L-asparagine (protein) + glucose | endoplasmic reticulum | 3.2.1.106 | MOGS | -
MAR07287 | (alpha-D-Glucosyl)2-(alpha-D-mannosyl)8-beta-D-mannosyl-diacetylchitobiosyl-L-asparagine (protein) + H2O → (alpha-D-Glucosyl)-(alpha-D-mannosyl)8-beta-D-mannosyl-diacetylchitobiosyl-L-asparagine (protein) + glucose | endoplasmic reticulum | 3.2.1.84 | GANAB | -
MAR07288 | (alpha-D-Glucosyl)-(alpha-D-mannosyl)8-beta-D-mannosyl-diacetylchitobiosyl-L-asparagine (protein) + H2O → glucosyl-(alpha-D-mannosyl)7-beta-D-mannosyl-diacetylchitobiosyl-L-asparagine, isoform C (protein) + mannose | endoplasmic reticulum | - | - | -
MAR07291 | glucosyl-(alpha-D-mannosyl)7-beta-D-mannosyl-diacetylchitobiosyl-L-asparagine, isoform C (protein) + H2O → glucosyl-(alpha-D-mannosyl)6-beta-D-mannosyl-diacetylchitobiosyl-L-asparagine (protein) + mannose | endoplasmic reticulum | 3.2.1.113 | MAN1A1 or MAN1C1 or MAN1B1 or MAN1A2 | -
MAR07289 | (alpha-D-Glucosyl)-(alpha-D-mannosyl)8-beta-D-mannosyl-diacetylchitobiosyl-L-asparagine (protein) + H2O → glucosyl-(alpha-D-mannosyl)7-beta-D-mannosyl-diacetylchitobiosyl-L-asparagine, isoform B (protein) + mannose | endoplasmic reticulum | 3.2.1.113 | MAN1A1 or MAN1C1 or MAN1B1 or MAN1A2 | -
MAR07292 | glucosyl-(alpha-D-mannosyl)7-beta-D-mannosyl-diacetylchitobiosyl-L-asparagine, isoform B (protein) + H2O → glucosyl-(alpha-D-mannosyl)6-beta-D-mannosyl-diacetylchitobiosyl-L-asparagine (protein) + mannose | endoplasmic reticulum | - | - | -
MAR07290 | (alpha-D-Glucosyl)-(alpha-D-mannosyl)8-beta-D-mannosyl-diacetylchitobiosyl-L-asparagine (protein) + H2O → (alpha-D-mannosyl)8-beta-D-mannosyl-diacetylchitobiosyl-L-asparagine (protein) + glucose | endoplasmic reticulum | - | - | -
MAR07293 | (alpha-D-mannosyl)8-beta-D-mannosyl-diacetylchitobiosyl-L-asparagine (protein) + H2O → (alpha-D-mannosyl)7-beta-D-mannosyl-diacetylchitobiosyl-L-asparagine, isoform B (protein) + mannose | endoplasmic reticulum | 3.2.1.113 | MAN1A1 or MAN1C1 or MAN1B1 or MAN1A2 | -
MAR08691: Dolichyl-diphosphate phosphohydrolase | dolichyl-diphosphate + H2O → dolichyl-phosphate + H+ + Pi | endoplasmic reticulum | - | DOLPP1 | -
MAR08692 | dolichyl-D-glucosyl-phosphate + H2O → dolichyl-phosphate + glucose + H+ | endoplasmic reticulum | - | - | -
MAR07256: Dolichyl-diphosphate phosphohydrolase | dolichyl-diphosphate + H2O → dolichyl-phosphate + H+ + Pi | cytosol | 3.6.1.43 | DOLPP1 | -
MAR07274 | dolichyl-phosphate-D-mannose + G00006 → dolichyl-phosphate + G10595 + H+ | endoplasmic reticulum | 2.4.1.258 | ALG3 | -
MAR07275 | dolichyl-phosphate-D-mannose + G10595 → dolichyl-phosphate + G10596 + H+ | endoplasmic reticulum | 2.4.1.259 | (DPM1 and DPM2 and DPM3) or ALG9 | -
MAR07276 | dolichyl-phosphate-D-mannose + G10596 → dolichyl-phosphate + G10597 + H+ | endoplasmic reticulum | 2.4.1.260 | ALG12 or ALG3 | -
MAR07277 | dolichyl-phosphate-D-mannose + G10597 → dolichyl-phosphate + G00007 + H+ | endoplasmic reticulum | 2.4.1.261 | ALG9 | -
MAR07301 | (alpha-D-Glucosyl)3-(alpha-D-mannosyl)8-beta-D-mannosyl-diacetylchitobiosyl-L-asparagine (protein) + 4 H2O → (alpha-D-mannosyl)7-beta-D-mannosyl-diacetylchitobiosyl-L-asparagine, isoform A (protein) + 3 glucose + mannose | Golgi apparatus | - | - | -
MAR07310 | (alpha-D-mannosyl)7-beta-D-mannosyl-diacetylchitobiosyl-L-asparagine, isoform A (protein) + H2O → (alpha-D-mannosyl)6-beta-D-mannosyl-diacetylchitobiosyl-L-asparagine (protein) (A) + mannose | Golgi apparatus | 3.2.1.113 | MAN1A1 or MAN1C1 or MAN1B1 or MAN1A2 | -
MAR07315 | (alpha-D-mannosyl)6-beta-D-mannosyl-diacetylchitobiosyl-L-asparagine (protein) (A) + H2O → (alpha-D-mannosyl)5-beta-D-mannosyl-diacetylchitobiosyl-L-asparagine (protein) (C) + mannose | Golgi apparatus | 3.2.1.113 | MAN1A1 or MAN1C1 or MAN1B1 or MAN1A2 | -
MAR07320 | (alpha-D-mannosyl)5-beta-D-mannosyl-diacetylchitobiosyl-L-asparagine (protein) (C) + H2O → (alpha-D-mannosyl)4-beta-D-mannosyl-diacetylchitobiosyl-L-asparagine (protein) + mannose | Golgi apparatus | 3.2.1.113 | MAN1A1 or MAN1C1 or MAN1B1 or MAN1A2 | -
MAR07323 | (alpha-D-mannosyl)4-beta-D-mannosyl-diacetylchitobiosyl-L-asparagine (protein) + UDP-N-acetylglucosamine → H+ + nm4masn + UDP | Golgi apparatus | 2.4.1.101 | MGAT1 | -
MAR07324 | 2 H2O + nm4masn → 2 mannose + nm2masn | Golgi apparatus | 3.2.1.114 | MAN2A1 or MAN2A2 | -
MAR07325 | nm2masn + UDP-N-acetylglucosamine → H+ + n2m2masn + UDP | Golgi apparatus | 2.4.1.143 | MGAT2 | -
MAR07326 | n2m2masn + UDP-N-acetylglucosamine → H+ + n2m2nmasn + UDP | Golgi apparatus | 2.4.1.144 | MGAT3 | -
MAR07327 | n2m2masn + UDP-N-acetylglucosamine → G00020 + H+ + UDP | Golgi apparatus | 2.4.1.145 | MGAT4A or MGAT4B or MGAT4C | -
MAR07328 | G00020 + UDP-N-acetylglucosamine → G00021 + H+ + UDP | Golgi apparatus | 2.4.1.155 | MGAT5 | -
MAR07329 | G00021 + UDP-N-acetylglucosamine → G00022 + H+ + UDP | Golgi apparatus | 2.4.1.201 | MGAT4C | 10570912
MAR07332 | GDP-L-fucose + n2m2masn → fn2m2masn + GDP + H+ | Golgi apparatus | 2.4.1.68 | FUT8 | -
MAR07333 | fn2m2masn + 2 UDP-galactose → 2 H+ + l2fn2m2masn + 2 UDP | Golgi apparatus | 2.4.1.38 | B4GALT1 or B4GALT2 or B4GALT5 or B4GALT3 | -
MAR07334 | 2 CMP-N-acetylneuraminate + l2fn2m2masn → 2 CMP + 2 H+ + PA6 | Golgi apparatus | 2.4.99.1 | ST6GAL1 or ST6GAL2 | -
MAR08693 | n2m2masn + UDP-N-acetylglucosamine → H+ + n3m2masn + UDP | Golgi apparatus | 2.4.1.145 | MGAT4A or MGAT4B or MGAT4C | -
MAR08694 | n3m2masn + UDP-N-acetylglucosamine → H+ + n4m2masn + UDP | Golgi apparatus | 2.4.1.155 | MGAT5 | -
MAR08695 | n4m2masn + UDP-N-acetylglucosamine → H+ + n5m2masn + UDP | Golgi apparatus | - | - | -
MAR07313 | (alpha-D-mannosyl)7-beta-D-mannosyl-diacetylchitobiosyl-L-asparagine, isoform A (protein) + H2O → (alpha-D-mannosyl)6-beta-D-mannosyl-diacetylchitobiosyl-L-asparagine (protein) (C) + mannose | Golgi apparatus | 3.2.1.113 | MAN1A1 or MAN1C1 or MAN1B1 or MAN1A2 | -
MAR07319 | (alpha-D-mannosyl)6-beta-D-mannosyl-diacetylchitobiosyl-L-asparagine (protein) (C) + H2O → (alpha-D-mannosyl)5-beta-D-mannosyl-diacetylchitobiosyl-L-asparagine (protein) (C) + mannose | Golgi apparatus | 3.2.1.113 | MAN1A1 or MAN1C1 or MAN1B1 or MAN1A2 | -
MAR07302 | (alpha-D-Glucosyl)2-(alpha-D-mannosyl)8-beta-D-mannosyl-diacetylchitobiosyl-L-asparagine (protein) + 3 H2O → (alpha-D-mannosyl)7-beta-D-mannosyl-diacetylchitobiosyl-L-asparagine, isoform A (protein) + 2 glucose + mannose | Golgi apparatus | - | - | -
MAR07303 | (alpha-D-Glucosyl)-(alpha-D-mannosyl)8-beta-D-mannosyl-diacetylchitobiosyl-L-asparagine (protein) + 2 H2O → (alpha-D-mannosyl)7-beta-D-mannosyl-diacetylchitobiosyl-L-asparagine, isoform A (protein) + glucose + mannose | Golgi apparatus | - | - | -
MAR07304 | glucosyl-(alpha-D-mannosyl)7-beta-D-mannosyl-diacetylchitobiosyl-L-asparagine, isoform C (protein) + 2 H2O → (alpha-D-mannosyl)6-beta-D-mannosyl-diacetylchitobiosyl-L-asparagine (protein) (C) + glucose + mannose | Golgi apparatus | - | - | -
MAR07305 | glucosyl-(alpha-D-mannosyl)7-beta-D-mannosyl-diacetylchitobiosyl-L-asparagine, isoform B (protein) + 2 H2O → (alpha-D-mannosyl)6-beta-D-mannosyl-diacetylchitobiosyl-L-asparagine (protein) (B2) + glucose + mannose | Golgi apparatus | - | - | -
MAR07317 | (alpha-D-mannosyl)6-beta-D-mannosyl-diacetylchitobiosyl-L-asparagine (protein) (B2) + H2O → (alpha-D-mannosyl)5-beta-D-mannosyl-diacetylchitobiosyl-L-asparagine (protein) (B1) + mannose | Golgi apparatus | 3.2.1.113 | MAN1A1 or MAN1C1 or MAN1B1 or MAN1A2 | -
MAR07321 | (alpha-D-mannosyl)5-beta-D-mannosyl-diacetylchitobiosyl-L-asparagine (protein) (B1) + H2O → (alpha-D-mannosyl)4-beta-D-mannosyl-diacetylchitobiosyl-L-asparagine (protein) + mannose | Golgi apparatus | 3.2.1.113 | MAN1A1 or MAN1C1 or MAN1B1 or MAN1A2 | -
MAR07318 | (alpha-D-mannosyl)6-beta-D-mannosyl-diacetylchitobiosyl-L-asparagine (protein) (B2) + H2O → (alpha-D-mannosyl)5-beta-D-mannosyl-diacetylchitobiosyl-L-asparagine (protein) (B2) + mannose | Golgi apparatus | 3.2.1.113 | MAN1A1 or MAN1C1 or MAN1B1 or MAN1A2 | -
MAR07322 | (alpha-D-mannosyl)5-beta-D-mannosyl-diacetylchitobiosyl-L-asparagine (protein) (B2) + H2O → (alpha-D-mannosyl)4-beta-D-mannosyl-diacetylchitobiosyl-L-asparagine (protein) + mannose | Golgi apparatus | 3.2.1.113 | MAN1A1 or MAN1C1 or MAN1B1 or MAN1A2 | -
MAR07306 | glucosyl-(alpha-D-mannosyl)6-beta-D-mannosyl-diacetylchitobiosyl-L-asparagine (protein) + 2 H2O → (alpha-D-mannosyl)5-beta-D-mannosyl-diacetylchitobiosyl-L-asparagine (protein) (B1) + glucose + mannose | Golgi apparatus | - | - | -
MAR07308 | (alpha-D-mannosyl)8-beta-D-mannosyl-diacetylchitobiosyl-L-asparagine (protein) + H2O → (alpha-D-mannosyl)7-beta-D-mannosyl-diacetylchitobiosyl-L-asparagine, isoform A (protein) + mannose | Golgi apparatus | 3.2.1.113 | MAN1A1 or MAN1C1 or MAN1B1 or MAN1A2 | -
MAR07309 | (alpha-D-mannosyl)8-beta-D-mannosyl-diacetylchitobiosyl-L-asparagine (protein) + H2O → (alpha-D-mannosyl)7-beta-D-mannosyl-diacetylchitobiosyl-L-asparagine, isoform C (protein) + mannose | Golgi apparatus | 3.2.1.113 | MAN1A1 or MAN1C1 or MAN1B1 or MAN1A2 | -
MAR07314 | (alpha-D-mannosyl)7-beta-D-mannosyl-diacetylchitobiosyl-L-asparagine, isoform C (protein) + H2O → (alpha-D-mannosyl)6-beta-D-mannosyl-diacetylchitobiosyl-L-asparagine (protein) (C) + mannose | Golgi apparatus | 3.2.1.113 | MAN1A1 or MAN1C1 or MAN1B1 or MAN1A2 | -
MAR07311 | (alpha-D-mannosyl)7-beta-D-mannosyl-diacetylchitobiosyl-L-asparagine, isoform B (protein) + H2O → (alpha-D-mannosyl)6-beta-D-mannosyl-diacetylchitobiosyl-L-asparagine (protein) (B1) + mannose | Golgi apparatus | 3.2.1.113 | MAN1A1 or MAN1C1 or MAN1B1 or MAN1A2 | -
MAR07316 | (alpha-D-mannosyl)6-beta-D-mannosyl-diacetylchitobiosyl-L-asparagine (protein) (B1) + H2O → (alpha-D-mannosyl)5-beta-D-mannosyl-diacetylchitobiosyl-L-asparagine (protein) (B1) + mannose | Golgi apparatus | 3.2.1.113 | MAN1A1 or MAN1C1 or MAN1B1 or MAN1A2 | -
MAR07312 | (alpha-D-mannosyl)7-beta-D-mannosyl-diacetylchitobiosyl-L-asparagine, isoform B (protein) + H2O → (alpha-D-mannosyl)6-beta-D-mannosyl-diacetylchitobiosyl-L-asparagine (protein) (B2) + mannose | Golgi apparatus | 3.2.1.113 | MAN1A1 or MAN1C1 or MAN1B1 or MAN1A2 | -
MAR07580 | H2O + PA6 → 6-deoxy-L-galactose + de-Fuc form of PA6 | extracellular | 3.2.1.51 | FUCA2 or FUCA1 | -
MAR07582 | H2O + PA6 → 6-deoxy-L-galactose + de-Fuc form of PA6 | lysosome | 3.2.1.51 | FUCA2 or FUCA1 | -
MAR07574 | de-Fuc form of PA6 + H2O → [protein]-L-asparagine + de-Fuc form of PA6 (wo peptide linkage) | lysosome | 3.5.1.26 | AGA | -
MAR07575 | de-Fuc form of PA6 (wo peptide linkage) + H2O → de-Fuc, GlcNAc removed PA6 (wo peptide linkage) + N-acetylglucosamine | lysosome | 3.2.1.96 | ENGASE | -
MAR07576 | de-Fuc, GlcNAc removed PA6 (wo peptide linkage) + 2 H2O → l2n2m2mn + 2 N-acetylneuraminate | lysosome | 3.4.16.5, 3.2.1.18, 3.2.1.23 | CTSA or NEU2 or NEU3 or GLB1 or NEU4 or NEU1 | -
MAR07577 | 2 H2O + l2n2m2mn → 2 galactose + n2m2mn | lysosome | 3.1.6.4, 3.2.1.18, 3.2.1.23, 3.4.16.5 | CTSA and GALNS and GLB1 and NEU1 | -
MAR07578 | 2 H2O + n2m2mn → (alpha-D-mannosyl)2-beta-D-mannosyl-N-acetylglucosamine + 2 N-acetylglucosamine | lysosome | 3.2.1.52 | HEXB or HEXD or HEXA | -
MAR07428 | (alpha-D-mannosyl)2-beta-D-mannosyl-N-acetylglucosamine + 2 H2O → beta-1,4-mannose-N-acetylglucosamine + 2 mannose | lysosome | 3.2.1.24 | MAN2B2 or MAN2B1 or MAN2C1 | -
MAR07429 | beta-1,4-mannose-N-acetylglucosamine + H2O → mannose + N-acetylglucosamine | lysosome | 3.2.1.25 | MANBA | -
MAR07585 | H2O + n2m2nmasn → [protein]-L-asparagine + n2m2nm | lysosome | 3.5.1.26 | AGA | -
MAR07586 | H2O + n2m2nm → n2m2nmn + N-acetylglucosamine | lysosome | - | ENGASE | -
MAR07587 | 3 H2O + n2m2nmn → (alpha-D-mannosyl)2-beta-D-mannosyl-N-acetylglucosamine + 3 N-acetylglucosamine | lysosome | 3.2.1.52 | HEXB or HEXD or HEXA | -
MAR00055: Alpha-Mannosidase | 2 H2O + (alpha-D-mannosyl)2-beta-D-mannosyl-N-acetylglucosamine → 2 mannose + beta-1,4-mannose-N-acetylglucosamine | cytosol | 3.2.1.24 | MAN2C1 | -
MAR00471: Endo-Beta-N-Acetylglucosaminidase | H2O + de-Fuc form of PA6 (wo peptide linkage) → N-acetylglucosamine + de-Fuc, GlcNAc removed PA6 (wo peptide linkage) | cytosol | 3.2.1.96 | ENGASE | 12114544
MAR01713: Sialidase | 2 H2O + de-Fuc, GlcNAc removed PA6 (wo peptide linkage) → 2 N-acetylneuraminate + l2n2m2mn | cytosol | 3.2.1.18 | NEU2 or NEU4 | 10191093
MAR00472: Endo-Beta-N-Acetylglucosaminidase | H2O + n2m2nm → N-acetylglucosamine + n2m2nmn | cytosol | 3.2.1.96 | ENGASE | 12114544
MAR00473: Endomannosidase (Glc1Man-Producing), Golgi Apparatus | (alpha-D-Glucosyl)-(alpha-D-mannosyl)8-beta-D-mannosyl-diacetylchitobiosyl-L-asparagine (protein) + H2O → (alpha-D-mannosyl)7-beta-D-mannosyl-diacetylchitobiosyl-L-asparagine, isoform A (protein) + Glucose-1,3-Mannose Oligosaccharide | Golgi apparatus | - | - | 11007802, 12770767
MAR00474: Endomannosidase (Glc2Man-Producing), Golgi Apparatus | (alpha-D-Glucosyl)2-(alpha-D-mannosyl)8-beta-D-mannosyl-diacetylchitobiosyl-L-asparagine (protein) + H2O → (alpha-D-mannosyl)7-beta-D-mannosyl-diacetylchitobiosyl-L-asparagine, isoform A (protein) + (2)[Glucose-1,3]-Mannose Oligosaccharide | Golgi apparatus | 3.2.1.96 | - | 11007802, 12770767
MAR00475: Endomannosidase (Glc3Man-Producing), Golgi Apparatus | (alpha-D-Glucosyl)3-(alpha-D-mannosyl)8-beta-D-mannosyl-diacetylchitobiosyl-L-asparagine (protein) + H2O → (alpha-D-mannosyl)7-beta-D-mannosyl-diacetylchitobiosyl-L-asparagine, isoform A (protein) + Glucose-1,2-(2)[Glucose-1,3]-Mannose Oligosaccharide | Golgi apparatus | 3.2.1.96 | - | 11007802, 12770767
MAR00480: Endomannosidase (M6Masnc-Producing), Golgi Apparatus | glucosyl-(alpha-D-mannosyl)7-beta-D-mannosyl-diacetylchitobiosyl-L-asparagine, isoform C (protein) + H2O → (alpha-D-mannosyl)6-beta-D-mannosyl-diacetylchitobiosyl-L-asparagine (protein) (C) + Glucose-1,3-Mannose Oligosaccharide | Golgi apparatus | 3.2.1.96 | - | 11007802
MAR00485: Endomannosidase (M6Masnb2-Producing), Golgi Apparatus | glucosyl-(alpha-D-mannosyl)7-beta-D-mannosyl-diacetylchitobiosyl-L-asparagine, isoform B (protein) + H2O → (alpha-D-mannosyl)6-beta-D-mannosyl-diacetylchitobiosyl-L-asparagine (protein) (B2) + Glucose-1,3-Mannose Oligosaccharide | Golgi apparatus | 3.2.1.96 | - | -
MAR00554: Endomannosidase (M5Masnb1-Producing), Golgi Apparatus | glucosyl-(alpha-D-mannosyl)6-beta-D-mannosyl-diacetylchitobiosyl-L-asparagine (protein) + H2O → (alpha-D-mannosyl)5-beta-D-mannosyl-diacetylchitobiosyl-L-asparagine (protein) (B1) + Glucose-1,3-Mannose Oligosaccharide | Golgi apparatus | 3.2.1.96 | - | -
MAR11409: Farnesyltranstransferase (Trans, Trans, Cis-Geranylgeranyl Diphosphate-Generating) | farnesyl-PP + isopentenyl-pPP → PPi + trans,trans,cis-geranyl-geranyl-pp | cytosol | 6.3.2.17 | - | -